Glycine, serine and threonine metabolism in Streptococcus agalactiae 2603V/R
Subsystem of KBase model GCF_000007265.1, a genome-scale metabolic model of Streptococcus agalactiae 2603V/R. It holds 17 reactions and 17 genes.
The model file names no subsystems; reactions are grouped by the subsystem or pathway that their identifiers have in BiGG, VMH, KEGG or MetaCyc, so a group may be only a fragment of its pathway.

reaction | equation | compartment | EC | gene rule | PMID
rxn00337_c0: ATP:L-aspartate 4-phosphotransferase | ATP + L-Aspartate <=> ADP + 4-Phospho-L-aspartate | cytosol | 2.7.2.4 | SAG0339 | -
rxn01643_c0: L-Aspartate-4-semialdehyde:NADP+ oxidoreductase (phosphorylating) | NADPH + H+ + 4-Phospho-L-aspartate => NADP + Phosphate + L-Aspartate4-semialdehyde | cytosol | 1.2.1.11 | SAG1051 | -
rxn01301_c0: L-Homoserine:NAD+ oxidoreductase | NAD + L-Homoserine <=> NADH + H+ + L-Aspartate4-semialdehyde | cytosol | 1.1.1.3 | SAG1120 | -
rxn01302_c0: L-Homoserine:NADP+ oxidoreductase | NADP + L-Homoserine <=> NADPH + H+ + L-Aspartate4-semialdehyde | cytosol | 1.1.1.3 | SAG1120 | -
rxn01102_c0: ATP:(R)-glycerate 3-phosphotransferase | ATP + Glycerate <=> ADP + H+ + 3-Phosphoglycerate | cytosol | 2.7.1.31 | SAG1031 and SAG1998 and SAG0793 and SAG1851 | -
rxn01101_c0: 3-Phospho-D-glycerate:NAD+ 2-oxidoreductase | NAD + 3-Phosphoglycerate <=> NADH + H+ + 3-Phosphonooxypyruvate | cytosol | 1.1.1.95 | SAG1331 and SAG1566 | -
rxn01013_c0: D-Glycerate:NADP+ 2-oxidoreductase | NADP + Glycerate <=> NADPH + H+ + Hydroxypyruvate | cytosol | 1.1.1.79, 1.1.1.81 | SAG1806 | -
rxn01011_c0: D-Glycerate:NAD+ 2-oxidoreductase | NAD + Glycerate <=> NADH + H+ + Hydroxypyruvate | cytosol | 1.1.1.26, 1.1.1.29, 1.1.1.81 | SAG1806 | -
rxn01300_c0: ATP:L-homoserine O-phosphotransferase | ATP + L-Homoserine <=> ADP + H+ + O-Phospho-L-homoserine | cytosol | 2.7.1.39 | SAG1119 | -
rxn01069_c0: O-phospho-L-homoserine phosphate-lyase (adding water;L-threonine-forming) | H2O + O-Phospho-L-homoserine => Phosphate + L-Threonine | cytosol | 4.2.3.1, 4.2.99.2 | SAG0055 | -
rxn00541_c0: L-threonine acetaldehyde-lyase (glycine-forming) | L-Threonine <=> Glycine + Acetaldehyde | cytosol | 4.1.2.5 | SAG1756 | -
rxn00692_c0: 5,10-Methylenetetrahydrofolate:glycine hydroxymethyltransferase | H2O + Glycine + 5-10-Methylenetetrahydrofolate <=> L-Serine + Tetrahydrofolate | cytosol | 2.1.2.1 | SAG1074 | -
rxn00165_c0: L-serine ammonia-lyase | L-Serine => NH3 + Pyruvate | cytosol | 4.2.1.13, 4.3.1.17, 4.3.1.19 | SAG2145 and SAG2146 | -
rxn01964_c0: L-serine hydro-lyase [adding 1-C-(indol-3-yl)glycerol 3-phosphate; L-tryptophan and glyceraldehyde-3-phosphate-forming] | L-Serine + Indoleglycerol phosphate => H2O + L-Tryptophan + Glyceraldehyde3-phosphate | cytosol | 4.2.1.20 | - | -
rxn00599_c0: Succinyl-CoA:glycine C-succinyl-transferase(decarboxylating) | Glycine + H+ + Succinyl-CoA => CoA + CO2 + 5-Aminolevulinate | cytosol | 2.3.1.37 | - | -
rxn00737_c0: L-threonine ammonia-lyase (2-oxobutanoate-forming) | L-Threonine => NH3 + 2-Oxobutyrate | cytosol | 4.3.1.19 | - | -
rxn00420_c0: O-phospho-L-serine phosphohydrolase | H2O + phosphoserine => Phosphate + L-Serine | cytosol | 3.1.3.3 | SAG0625 | -

Genes: SAG2145, SAG2146, SAG0339, SAG1031, SAG1998, SAG0793, SAG1851, SAG1074, SAG1120, SAG1051, SAG1806, SAG1119, SAG0625, SAG0055, SAG1331, SAG1566, SAG1756